Alanine, aspartate and glutamate metabolism in Rahnella aquatilis HX2
Subsystem of KBase model GCF_000255535.1, a genome-scale metabolic model of Rahnella aquatilis HX2. It holds 16 reactions and 31 genes.
The model file names no subsystems; reactions are grouped by the subsystem or pathway that their identifiers have in BiGG, VMH, KEGG or MetaCyc, so a group may be only a fragment of its pathway.

1. L-Aspartic acid:oxygen oxidoreductase (deaminating), EC 1.4.3.16, 1.4.3.2
   H2O + O2 + L-Aspartate => NH3 + H2O2 + Oxaloacetate  (cytosol)
   Genes: Q7S_RS17180

2. L-Aspartate:2-oxoglutarate aminotransferase, EC 2.6.1.1
   2-Oxoglutarate + L-Aspartate <=> L-Glutamate + Oxaloacetate  (cytosol)
   Genes: Q7S_RS13385 and Q7S_RS08485 and Q7S_RS08040 and Q7S_RS13360 and Q7S_RS15465 and Q7S_RS03615 and Q7S_RS18095 and Q7S_RS07395 and Q7S_RS08120 and Q7S_RS16105 and Q7S_RS00180 and Q7S_RS05905

3. L-glutamine:D-fructose-6-phosphate isomerase (deaminating), EC 2.6.1.16
   L-Glutamine + D-fructose-6-phosphate <=> L-Glutamate + D-Glucosamine phosphate  (cytosol)
   Genes: Q7S_RS22390

4. (S)-1-pyrroline-5-carboxylate:NAD+ oxidoreductase, EC 1.5.1.12
   2 H2O + NAD + 1-Pyrroline-5-carboxylate <=> NADH + L-Glutamate + H+  (cytosol)
   Genes: Q7S_RS12370

5. 4-Aminobutanoate:2-oxoglutarate aminotransferase, EC 2.6.1.19
   2-Oxoglutarate + GABA <=> L-Glutamate + 4-Oxobutanoate  (cytosol)
   Genes: Q7S_RS23905

6. L-Glutamate:ammonia ligase (ADP-forming), EC 6.3.1.2
   ATP + NH3 + L-Glutamate => ADP + Phosphate + L-Glutamine + H+  (cytosol)
   Genes: Q7S_RS22185

7. L-aspartate:L-glutamine amido-ligase (AMP-forming), EC 6.3.5.4
   H2O + ATP + L-Aspartate + L-Glutamine => PPi + AMP + L-Glutamate + 2 H+ + L-Asparagine  (cytosol)
   Genes: Q7S_RS15920

8. L-Glutamate:NADP+ oxidoreductase (deaminating), EC 1.4.1.3, 1.4.1.4
   H2O + NADP + L-Glutamate <=> NADPH + NH3 + 2-Oxoglutarate + H+  (cytosol)
   Genes: Q7S_RS02740

9. L-Glutamate:NADP+ oxidoreductase (transaminating), EC 1.4.1.13
   NADP + 2 L-Glutamate <=> NADPH + 2-Oxoglutarate + L-Glutamine + H+  (cytosol)
   Genes: Q7S_RS19945 and Q7S_RS19950 and Q7S_RS11390

10. L-Glutamine amidohydrolase, EC 3.5.1.2, 3.5.1.38, 6.3.5.4
   H2O + L-Glutamine => NH3 + L-Glutamate  (cytosol)
   Genes: Q7S_RS17755

11. Succinate-semialdehyde:NADP+ oxidoreductase, EC 1.2.1.16, 1.2.1.79
   H2O + NADP + 4-Oxobutanoate => NADPH + Succinate + 2 H+  (cytosol)
   Genes: Q7S_RS15300 and Q7S_RS20165 and Q7S_RS24000

12. Succinate-semialdehyde:NAD+ oxidoreductase, EC 1.2.1.16, 1.2.1.24
   H2O + NAD + 4-Oxobutanoate => NADH + Succinate + 2 H+  (cytosol)
   Genes: Q7S_RS15300 and Q7S_RS24000

13. L-Alanine:glyoxylate aminotransferase, EC 2.6.1.44
   L-Alanine + Glyoxalate <=> Pyruvate + Glycine  (cytosol)
   Genes: Q7S_RS04500

14. L-Citrulline:L-aspartate ligase (AMP-forming), EC 6.3.4.5
   ATP + L-Aspartate + Citrulline <=> PPi + AMP + 2 H+ + L-Argininosuccinate  (cytosol)
   Genes: Q7S_RS03710

15. 2-(Nomega-L-arginino)succinate arginine-lyase (fumarate-forming), EC 4.3.2.1
   L-Argininosuccinate <=> L-Arginine + Fumarate  (cytosol)
   Genes: Q7S_RS21760 and Q7S_RS10955

16. L-Aspartate ammonia-lyase, EC 3.5.1.38, 4.3.1.1
   L-Aspartate <=> NH3 + Fumarate  (cytosol)
   Genes: Q7S_RS02005

Genes: Q7S_RS15300, Q7S_RS20165, Q7S_RS24000, Q7S_RS17180, Q7S_RS15920, Q7S_RS21760, Q7S_RS10955, Q7S_RS04500, Q7S_RS22390, Q7S_RS12370, Q7S_RS23905, Q7S_RS22185, Q7S_RS17755, Q7S_RS02740, Q7S_RS13385, Q7S_RS08485, Q7S_RS08040, Q7S_RS13360, Q7S_RS15465, Q7S_RS03615, Q7S_RS18095, Q7S_RS07395, Q7S_RS08120, Q7S_RS16105, Q7S_RS00180, Q7S_RS05905, Q7S_RS03710, Q7S_RS19945, Q7S_RS19950, Q7S_RS11390, Q7S_RS02005